BiGGr 562_61702: Murein Recycling
Organism: Escherichia coli (genome 562.61702)
5 reactions and 5 genes.
The model file names no subsystems; reactions are grouped by the subsystem or pathway that their identifiers have in BiGG, VMH, KEGG or MetaCyc, so a group may be only a fragment of its pathway.

- N-acetyl-D-glucosamine + ATP(4-) → N-acetyl-D-glucosamine 6-phosphate(2-) + ADP(3-) + hydron in the cytosol. N-acetylglucosamine kinase (EC 2.7.1.59), encoded by HBOKIJIA_01731.
- L-alanyl-D-glutamate(1-) ⇌ L-alanyl-L-glutamate(1-) in the cytosol. L-alanyl-gamma-glutamate epimerase (EC 5.1.1.20), encoded by HBOKIJIA_01984.
- L-alanyl-L-glutamate(1-) + H2O → L-alanine + L-glutamate(1-) in the cytosol. L-alanyl-gamma-L-glutamate peptidase (EC 3.4.13.18), encoded by HBOKIJIA_00823.
- 1,6-anhydro-N-acetyl-beta-muramate + ATP(4-) + H2O → N-acetyl-beta-muramate 6-phosphate + ADP(3-) + hydron in the cytosol. 1,6-anhydrous-N-Acetylmuramate kinase, encoded by HBOKIJIA_02348.
- D-alanyl-D-alanine zwitterion + H2O → 2 D-alanine in the cytosol. D-alanine-D-alanine dipeptidase (EC 3.4.13.22), encoded by HBOKIJIA_02116.